One subsystem of Core_model_1_0_0_alpha (Subasree514/Flux_Simulations), a genome-scale metabolic model of an organism or community that the file does not name: 7 reactions.

reaction | equation | compartment | EC | gene rule | PMID
DAHPSYN-RXN:2-dehydro-3-deoxyphosphoheptonate aldolase | PHOSPHO-ENOL-PYRUVATE + H2O + ERYTHROSE-4P -> 3-DEOXY-D-ARABINO-HEPTULOSONATE-7-P + Pi | plastid | 2.5.1.54 | - | -
3-DEHYDROQUINATE-SYNTHASE-RXN:NIL | 3-DEOXY-D-ARABINO-HEPTULOSONATE-7-P -> 5-Dehydroquinate + Pi | plastid | 4.2.3.4 | - | -
3-DEHYDROQUINATE-DEHYDRATASE-RXN:NIL | 5-Dehydroquinate -> 3-DEHYDRO-SHIKIMATE + H+ + H2O | plastid | 4.2.1.10 | - | -
SHIKIMATE-5-DEHYDROGENASE-RXN:Shikimate 5-dehydrogenase | 2 H+ + NADPH + 3-DEHYDRO-SHIKIMATE -> NADP + Shikimate | plastid | 1.1.1.25 | - | -
SHIKIMATE-KINASE-RXN:shikimate-kinase | ATP + Shikimate -> SHIKIMATE-5P + ADP + H+ | plastid | 2.7.1.71 | - | -
2.5.1.19-RXN:NIL | PHOSPHO-ENOL-PYRUVATE + SHIKIMATE-5P -> Pi + 3-ENOLPYRUVYL-SHIKIMATE-5P | plastid | 2.5.1.19 | - | -
CHORISMATE-SYNTHASE-RXN:Chorismate synthase | 3-ENOLPYRUVYL-SHIKIMATE-5P -> Pi + Chorismate | plastid | 4.2.3.5 | - | -

Subsystem: Chorismate Biosynthesis